One subsystem of 72759.16 (emmamglass/PATHGENN), a genome-scale metabolic model of Staphylococcus aureus: 4 reactions and 11 genes.
The model file names no subsystems; reactions are grouped by the subsystem or pathway that their identifiers have in BiGG, VMH, KEGG or MetaCyc, so a group may be only a fragment of its pathway.
Gene identifiers with a prefix, such as bkw:BkAM31D_08240, appear to be sequence matches in KEGG and can belong to other species.

1. Hexokinase, EC 2.7.1.1, 2.7.1.2
   D-Glucose + ATP <-> D-glucose-6-phosphate + ADP + H+  (cytosol)
   Genes: bkw:BkAM31D_08240 or mnr:ACZ75_24340 or hee:hmeg3_19115 or para:BTO02_05230 or sam:MW1499 or mtim:DIR46_18455

2. Dttp:Alpha-D-Glucose-1-Phosphate Thymidylyltransferase, EC 2.7.7.24
   TTP + Glucose-1-phosphate <-> dTDPglucose + PPi  (cytosol)
   Genes: halj:G9465_08355

3. Myo-Inositol-1(Or 4)-Monophosphatase, EC 3.1.3.25
   Inositol 3-phosphate + H2O -> Phosphate + L-Inositol  (cytosol)
   Genes: sau:SA0958 or sav:SAV2311

4. myo-Inositol:NAD+ 2-oxidoreductase, EC 1.1.1.18
   NAD + L-Inositol <-> 2-Inosose + NADH + H+  (cytosol)
   Genes: muh:HYN43_022425 or pswu:SY83_02090

Subsystem: Streptomycin biosynthesis